Lactobacillus similis DSM 23365 = JCM 2765 (Tjmoutinho/Lactobacillus): Glycolysis / Gluconeogenesis
Organism: Secundilactobacillus similis DSM 23365 = JCM 2765
21 reactions and 41 genes.
The model file names no subsystems; reactions are grouped by the subsystem or pathway that their identifiers have in BiGG, VMH, KEGG or MetaCyc, so a group may be only a fragment of its pathway.

- Oxaloacetate + ITP <-> CO2 + Phosphoenolpyruvate + IDP in the cytosol. ITP:oxaloacetate carboxy-lyase (adding ITP; phosphoenolpyruvate-forming) (EC 4.1.1.32), encoded by 1423804_._3_._peg_._3325.
- ATP + Pyruvate <-> ADP + Phosphoenolpyruvate + H+ in the cytosol. ATP:pyruvate 2-O-phosphotransferase (EC 2.7.1.40), encoded by 1423804_._3_._peg_._479.
- 2-Phospho-D-glycerate <-> H2O + Phosphoenolpyruvate in the cytosol. 2-phospho-D-glycerate hydro-lyase (phosphoenolpyruvate-forming) (EC 4.2.1.11), encoded by 1423804_._3_._peg_._3405.
- H2O + Salicin-6P -> beta-D-Glucose 6-phosphate + Saligenin in the cytosol. Salicin 6-phosphate glucohydrolase (EC 3.2.1.86), encoded by 1423804_._3_._peg_._2772 or 1423804_._3_._peg_._2772.
- beta-D-Glucose 6-phosphate <-> D-fructose-6-phosphate in the cytosol. beta-D-Glucose 6-phosphate ketol-isomerase (EC 5.3.1.9), encoded by 1423804_._3_._peg_._3195 or 1423804_._3_._peg_._3196.
- ATP + beta-D-Glucose <-> ADP + H+ + beta-D-Glucose 6-phosphate in the cytosol. ATP:beta-D-glucose 6-phosphotransferase (EC 2.7.1.1, 2.7.1.2), encoded by 1423804_._3_._peg_._2951 or 1423804_._3_._peg_._2952.
- D-glucose-6-phosphate <-> beta-D-Glucose 6-phosphate in the cytosol. alpha-D-Glucose 6-phosphate ketol-isomerase (EC 5.1.3.15, 5.3.1.9), encoded by 1423804_._3_._peg_._3195 or 1423804_._3_._peg_._3196.
- NAD + Phosphate + Glyceraldehyde3-phosphate <-> NADH + H+ + 1,3-Bisphospho-D-glycerate in the cytosol. D-Glyceraldehyde-3-phosphate:NAD+ oxidoreductase(phosphorylating) (EC 1.2.1.12, 1.2.1.59), encoded by 1423804_._3_._peg_._2111 or 1423804_._3_._peg_._3400.
- ATP + 3-Phosphoglycerate <-> ADP + 1,3-Bisphospho-D-glycerate in the cytosol. ATP:3-phospho-D-glycerate 1-phosphotransferase (EC 2.7.2.3), encoded by 1423804_._3_._peg_._3401 or 1423804_._3_._peg_._3402.
- Oxaloacetate + GTP -> CO2 + GDP + Phosphoenolpyruvate in the cytosol. GTP:oxaloacetate carboxy-lyase (adding GTP;phosphoenolpyruvate-forming) (EC 4.1.1.32), encoded by 1423804_._3_._peg_._3325.
- NAD + L-Lactate <-> NADH + Pyruvate + H+ in the cytosol. (S)-Lactate:NAD+ oxidoreductase (EC 1.1.1.27), encoded by (1423804_._3_._peg_._1702 or 1423804_._3_._peg_._3314 or 1423804_._3_._peg_._642) or (1423804_._3_._peg_._1702 or 1423804_._3_._peg_._3314 or 1423804_._3_._peg_._642).
- Pyruvate + TPP + H+ -> CO2 + 2-Hydroxyethyl-ThPP in the cytosol. pyruvate:thiamin diphosphate acetaldehydetransferase (decarboxylating) (EC 1.2.4.1, 2.2.1.6, 4.1.1.1), encoded by 1423804_._3_._peg_._682 or ((1423804_._3_._peg_._2246 or 1423804_._3_._peg_._2247 or 1423804_._3_._peg_._2248) and 1423804_._3_._peg_._2249).
- Lipoamide + 2-Hydroxyethyl-ThPP <-> TPP + S-Acetyldihydrolipoamide in the cytosol. 2-(alpha-Hydroxyethyl)thiamine diphosphate:lipoamide (EC 1.2.4.1), encoded by (1423804_._3_._peg_._2246 or 1423804_._3_._peg_._2247 or 1423804_._3_._peg_._2248) and 1423804_._3_._peg_._2249.
- Acetyl-CoA + Dihydrolipoamide <-> CoA + S-Acetyldihydrolipoamide in the cytosol. acetyl-CoA:enzyme N6-(dihydrolipoyl)lysine S-acetyltransferase (EC 2.3.1.12), encoded by 1423804_._3_._peg_._2243 or 1423804_._3_._peg_._2244 or 1423804_._3_._peg_._2245.
- Glyceraldehyde3-phosphate <-> Glycerone-phosphate in the cytosol. D-glyceraldehyde-3-phosphate aldose-ketose-isomerase (EC 5.3.1.1), encoded by 1423804_._3_._peg_._3403 or 1423804_._3_._peg_._3404.
- 2 H+ + 2 Glucose-1-phosphate <-> D-Glucose + alpha-D-glucose-1,6-biphosphate in the cytosol. D-Glucose-1-phosphate:D-glucose-1-phosphate 6-phosphotransferase (EC 2.7.1.41), encoded by 1423804_._3_._peg_._1545.
- D-Glucose <-> beta-D-Glucose in the cytosol. D-glucose 1-epimerase (EC 5.1.3.3), encoded by 1423804_._3_._peg_._2007 or 1423804_._3_._peg_._577 or 1423804_._3_._peg_._578.
- H2O + Arbutin-6P -> Quinol + beta-D-Glucose 6-phosphate in the cytosol. Arbutin 6-phosphate glucohydrolase (EC 3.2.1.86), encoded by 1423804_._3_._peg_._2772 or 1423804_._3_._peg_._2772.
- 2-Phospho-D-glycerate <-> 3-Phosphoglycerate in the cytosol. 2-Phospho-D-glycerate 2,3-phosphomutase (EC 5.4.2.1, 5.4.2.11, 5.4.2.12), encoded by 1423804_._3_._peg_._4117 or 1423804_._3_._peg_._920.
- NAD + Ethanol <-> NADH + H+ + Acetaldehyde in the cytosol. Ethanol:NAD+ oxidoreductase (EC 1.1.1.1, 1.1.1.71), encoded by (1423804_._3_._peg_._1756 or 1423804_._3_._peg_._2865 or 1423804_._3_._peg_._2866 or 1423804_._3_._peg_._3499 or 1423804_._3_._peg_._3601 or 1423804_._3_._peg_._3602 or 1423804_._3_._peg_._3969 or 1423804_._3_._peg_._63) or (1423804_._3_._peg_._1756 or 1423804_._3_._peg_._2865 or 1423804_._3_._peg_._2866 or 1423804_._3_._peg_._3499 or 1423804_._3_._peg_._3601 or 1423804_._3_._peg_._3602 or 1423804_._3_._peg_._3969 or 1423804_._3_._peg_._63).
- Glucose-1-phosphate <-> D-glucose-6-phosphate in the cytosol. alpha-D-Glucose 1-phosphate 1,6-phosphomutase (EC 5.4.2.2, 5.4.2.5), encoded by 1423804_._3_._peg_._3363 or 1423804_._3_._peg_._1381.

Genes: 1423804_._3_._peg_._2246, 1423804_._3_._peg_._2247, 1423804_._3_._peg_._2248, 1423804_._3_._peg_._2249, 1423804_._3_._peg_._3325, 1423804_._3_._peg_._479, 1423804_._3_._peg_._2772, 1423804_._3_._peg_._2111, 1423804_._3_._peg_._3400, 1423804_._3_._peg_._3195, 1423804_._3_._peg_._3196, 1423804_._3_._peg_._1702, 1423804_._3_._peg_._3314, 1423804_._3_._peg_._642, 1423804_._3_._peg_._3403, 1423804_._3_._peg_._3404, 1423804_._3_._peg_._2243, 1423804_._3_._peg_._2244, 1423804_._3_._peg_._2245, 1423804_._3_._peg_._2951, 1423804_._3_._peg_._2952, 1423804_._3_._peg_._1545, 1423804_._3_._peg_._3401, 1423804_._3_._peg_._3402, 1423804_._3_._peg_._4117, 1423804_._3_._peg_._920, 1423804_._3_._peg_._1756, 1423804_._3_._peg_._2865, 1423804_._3_._peg_._2866, 1423804_._3_._peg_._3499, 1423804_._3_._peg_._3601, 1423804_._3_._peg_._3602, 1423804_._3_._peg_._3969, 1423804_._3_._peg_._63, 1423804_._3_._peg_._682, 1423804_._3_._peg_._3405, 1423804_._3_._peg_._3363, 1423804_._3_._peg_._1381, 1423804_._3_._peg_._2007, 1423804_._3_._peg_._577, 1423804_._3_._peg_._578